Pathway: Fatty acid metabolism - Leptolyngbya sp. BL0902
KEGG pathway lepb01212
Organism: Leptolyngbya sp. BL0902 (Prokaryotes > Bacteria > Cyanobacteriota > Leptolyngbya)
Genes are placed on KEGG's reference pathway by orthology. The organism may not use every step.
Only part of this genome's gene assignments is listed here.
Class: Pathway map

Fatty acid biosynthesis, elongation (module M00083, complete in this genome):
1) Acetyl-[acyl-carrier protein] + Malonyl-[acyl-carrier protein] => Acetoacetyl-[acp]. Acetyl-[acyl-carrier protein] + Malonyl-[acyl-carrier protein] <=> Acetoacetyl-[acp] + CO2 + Acyl-carrier protein (R04355, EC 2.3.1.179). Catalysed by 3-oxoacyl-[acyl-carrier-protein] synthase II: GFS31_22940.
2) Acetoacetyl-[acp] => (3R)-3-Hydroxybutanoyl-[acyl-carrier protein]. (3R)-3-Hydroxybutanoyl-[acyl-carrier protein] + NADP+ <=> Acetoacetyl-[acp] + NADPH + H+ (R04533, EC 1.1.1.100). Catalysed by 3-oxoacyl-[acyl-carrier protein] reductase: GFS31_07480.
3) (3R)-3-Hydroxybutanoyl-[acyl-carrier protein] => But-2-enoyl-[acyl-carrier protein]. (3R)-3-Hydroxybutanoyl-[acyl-carrier protein] <=> But-2-enoyl-[acyl-carrier protein] + H2O (R04428, EC 4.2.1.59). Catalysed by 3-hydroxyacyl-[acyl-carrier-protein] dehydratase: GFS31_29050.
4) But-2-enoyl-[acyl-carrier protein] => Butyryl-[acp]. Reaction R04429 or R04430.
5) Butyryl-[acp] + Malonyl-[acyl-carrier protein] => 3-Oxohexanoyl-[acp]. Butyryl-[acp] + Malonyl-[acyl-carrier protein] <=> 3-Oxohexanoyl-[acp] + CO2 + Acyl-carrier protein (R04952, EC 2.3.1.179). Catalysed by 3-oxoacyl-[acyl-carrier-protein] synthase II: GFS31_22940.
6) 3-Oxohexanoyl-[acp] => (3R)-3-Hydroxyhexanoyl-[acyl-carrier protein]. (3R)-3-Hydroxyhexanoyl-[acyl-carrier protein] + NADP+ <=> 3-Oxohexanoyl-[acp] + NADPH + H+ (R04953, EC 1.1.1.100). Catalysed by 3-oxoacyl-[acyl-carrier protein] reductase: GFS31_07480.
7) (3R)-3-Hydroxyhexanoyl-[acyl-carrier protein] => trans-Hex-2-enoyl-[acp]. (3R)-3-Hydroxyhexanoyl-[acyl-carrier protein] <=> trans-Hex-2-enoyl-[acp] + H2O (R04954, EC 4.2.1.59). Catalysed by 3-hydroxyacyl-[acyl-carrier-protein] dehydratase: GFS31_29050.
8) trans-Hex-2-enoyl-[acp] => Hexanoyl-[acp]. Reaction R04955 or R04956.
9) Hexanoyl-[acp] + Malonyl-[acyl-carrier protein] => 3-Oxooctanoyl-[acp]. Hexanoyl-[acp] + Malonyl-[acyl-carrier protein] <=> 3-Oxooctanoyl-[acp] + CO2 + Acyl-carrier protein (R04957, EC 2.3.1.179). Catalysed by 3-oxoacyl-[acyl-carrier-protein] synthase II: GFS31_22940.
10) 3-Oxooctanoyl-[acp] => (3R)-3-Hydroxyoctanoyl-[acyl-carrier protein]. (3R)-3-Hydroxyoctanoyl-[acyl-carrier protein] + NADP+ <=> 3-Oxooctanoyl-[acp] + NADPH + H+ (R04536, EC 1.1.1.100). Catalysed by 3-oxoacyl-[acyl-carrier protein] reductase: GFS31_07480.
11) (3R)-3-Hydroxyoctanoyl-[acyl-carrier protein] => trans-Oct-2-enoyl-[acp]. (3R)-3-Hydroxyoctanoyl-[acyl-carrier protein] <=> trans-Oct-2-enoyl-[acp] + H2O (R04537, EC 4.2.1.59). Catalysed by 3-hydroxyacyl-[acyl-carrier-protein] dehydratase: GFS31_29050.
12) trans-Oct-2-enoyl-[acp] => Octanoyl-[acp]. Reaction R04958 or R04959.
13) Octanoyl-[acp] + Malonyl-[acyl-carrier protein] => 3-Oxodecanoyl-[acp]. Octanoyl-[acp] + Malonyl-[acyl-carrier protein] <=> 3-Oxodecanoyl-[acp] + CO2 + Acyl-carrier protein (R04960, EC 2.3.1.179). Catalysed by 3-oxoacyl-[acyl-carrier-protein] synthase II: GFS31_22940.
14) 3-Oxodecanoyl-[acp] => (3R)-3-Hydroxydecanoyl-[acyl-carrier protein]. (3R)-3-Hydroxydecanoyl-[acyl-carrier protein] + NADP+ <=> 3-Oxodecanoyl-[acp] + NADPH (R04534, EC 1.1.1.100). Catalysed by 3-oxoacyl-[acyl-carrier protein] reductase: GFS31_07480.
15) (3R)-3-Hydroxydecanoyl-[acyl-carrier protein] => trans-Dec-2-enoyl-[acp]. (3R)-3-Hydroxydecanoyl-[acyl-carrier protein] <=> trans-Dec-2-enoyl-[acp] + H2O (R04535, EC 4.2.1.59). Catalysed by 3-hydroxyacyl-[acyl-carrier-protein] dehydratase: GFS31_29050.
16) trans-Dec-2-enoyl-[acp] => Decanoyl-[acp]. Reaction R04961 or R04962.
17) Decanoyl-[acp] + Malonyl-[acyl-carrier protein] => 3-Oxododecanoyl-[acp]. Decanoyl-[acp] + Malonyl-[acyl-carrier protein] <=> 3-Oxododecanoyl-[acp] + CO2 + Acyl-carrier protein (R04963, EC 2.3.1.179). Catalysed by 3-oxoacyl-[acyl-carrier-protein] synthase II: GFS31_22940.
18) 3-Oxododecanoyl-[acp] => (3R)-3-Hydroxydodecanoyl-[acyl-carrier protein]. (3R)-3-Hydroxydodecanoyl-[acyl-carrier protein] + NADP+ <=> 3-Oxododecanoyl-[acp] + NADPH + H+ (R04964, EC 1.1.1.100). Catalysed by 3-oxoacyl-[acyl-carrier protein] reductase: GFS31_07480.
19) (3R)-3-Hydroxydodecanoyl-[acyl-carrier protein] => trans-Dodec-2-enoyl-[acp]. (3R)-3-Hydroxydodecanoyl-[acyl-carrier protein] <=> trans-Dodec-2-enoyl-[acp] + H2O (R04965, EC 4.2.1.59). Catalysed by 3-hydroxyacyl-[acyl-carrier-protein] dehydratase: GFS31_29050.
20) trans-Dodec-2-enoyl-[acp] => Dodecanoyl-[acyl-carrier protein]. Reaction R04724 or R04725.
21) Dodecanoyl-[acyl-carrier protein] + Malonyl-[acyl-carrier protein] => 3-Oxotetradecanoyl-[acp]. Dodecanoyl-[acyl-carrier protein] + Malonyl-[acyl-carrier protein] <=> 3-Oxotetradecanoyl-[acp] + CO2 + Acyl-carrier protein (R04726, EC 2.3.1.179). Catalysed by 3-oxoacyl-[acyl-carrier-protein] synthase II: GFS31_22940.
22) 3-Oxotetradecanoyl-[acp] => (3R)-3-Hydroxytetradecanoyl-[acyl-carrier protein]. (3R)-3-Hydroxytetradecanoyl-[acyl-carrier protein] + NADP+ <=> 3-Oxotetradecanoyl-[acp] + NADPH + H+ (R04566, EC 1.1.1.100). Catalysed by 3-oxoacyl-[acyl-carrier protein] reductase: GFS31_07480.
23) (3R)-3-Hydroxytetradecanoyl-[acyl-carrier protein] => trans-Tetradec-2-enoyl-[acp]. (3R)-3-Hydroxytetradecanoyl-[acyl-carrier protein] <=> trans-Tetradec-2-enoyl-[acp] + H2O (R04568, EC 4.2.1.59). Catalysed by 3-hydroxyacyl-[acyl-carrier-protein] dehydratase: GFS31_29050.
24) trans-Tetradec-2-enoyl-[acp] => Tetradecanoyl-[acp]. Reaction R04966 or R04967.
25) Tetradecanoyl-[acp] + Malonyl-[acyl-carrier protein] => 3-Oxohexadecanoyl-[acp]. Tetradecanoyl-[acp] + Malonyl-[acyl-carrier protein] <=> 3-Oxohexadecanoyl-[acp] + CO2 + Acyl-carrier protein (R04968, EC 2.3.1.179). Catalysed by 3-oxoacyl-[acyl-carrier-protein] synthase II: GFS31_22940.
26) 3-Oxohexadecanoyl-[acp] => (3R)-3-Hydroxypalmitoyl-[acyl-carrier protein]. (3R)-3-Hydroxypalmitoyl-[acyl-carrier protein] + NADP+ <=> 3-Oxohexadecanoyl-[acp] + NADPH + H+ (R04543, EC 1.1.1.100). Catalysed by 3-oxoacyl-[acyl-carrier protein] reductase: GFS31_07480.
27) (3R)-3-Hydroxypalmitoyl-[acyl-carrier protein] => trans-Hexadec-2-enoyl-[acp]. (3R)-3-Hydroxypalmitoyl-[acyl-carrier protein] <=> trans-Hexadec-2-enoyl-[acp] + H2O (R04544, EC 4.2.1.59). Catalysed by 3-hydroxyacyl-[acyl-carrier-protein] dehydratase: GFS31_29050.
28) trans-Hexadec-2-enoyl-[acp] => Hexadecanoyl-[acp]. Reaction R04969 or R04970.

Further reactions:
Acetyl-CoA => Malonyl-CoA. ATP + Acetyl-CoA + HCO3- <=> ADP + Orthophosphate + Malonyl-CoA (R00742, EC 6.4.1.2). Catalysed by acetyl-CoA carboxylase biotin carboxyl carrier protein: GFS31_13770.
Hexadecanoyl-[acp] => 3-Oxostearoyl-[acp]. Hexadecanoyl-[acp] + Malonyl-[acyl-carrier protein] <=> 3-Oxostearoyl-[acp] + Acyl-carrier protein + CO2 (R07762, EC 2.3.1.179). Catalysed by 3-oxoacyl-[acyl-carrier-protein] synthase II: GFS31_22940.
3-Oxostearoyl-[acp] => (3R)-3-Hydroxyoctadecanoyl-[acyl-carrier protein]. 3-Oxostearoyl-[acp] + NADPH + H+ <=> (3R)-3-Hydroxyoctadecanoyl-[acyl-carrier protein] + NADP+ (R07763, EC 1.1.1.100). Catalysed by 3-oxoacyl-[acyl-carrier protein] reductase: GFS31_07480.
(3R)-3-Hydroxyoctadecanoyl-[acyl-carrier protein] => (2E)-Octadecenoyl-[acp]. (3R)-3-Hydroxyoctadecanoyl-[acyl-carrier protein] <=> (2E)-Octadecenoyl-[acp] + H2O (R07764, EC 2.3.1.-, 4.2.1.-). Catalysed by 3-hydroxyacyl-[acyl-carrier-protein] dehydratase: GFS31_29050.

Modules complete in this genome:
Fatty acid biosynthesis, elongation (M00083)
